# Microbial metabolism in diverse environments - Campylobacter lari NCTC 11845
KEGG pathway cln01120
Organism: Campylobacter lari NCTC 11845 (Prokaryotes > Bacteria > Campylobacterota > Campylobacter)
Genes are placed on KEGG's reference pathway by orthology. The organism may not use every step.
Class: Pathway map

Pentose phosphate pathway, non-oxidative phase, fructose-6P => ribose-5P (module M00007, complete in this genome)
1. D-Fructose 6-phosphate + D-Glyceraldehyde 3-phosphate <=> D-Erythrose 4-phosphate + D-Xylulose 5-phosphate (R01067, EC 2.2.1.1). Catalysed by transketolase: tkt (UPTC3659_0132).
2. D-Erythrose 4-phosphate + D-Fructose 6-phosphate <=> Sedoheptulose 7-phosphate + D-Glyceraldehyde 3-phosphate. Sedoheptulose 7-phosphate + D-Glyceraldehyde 3-phosphate <=> D-Erythrose 4-phosphate + D-Fructose 6-phosphate (R08575, EC 2.2.1.2). Catalysed by transaldolase: tal (UPTC3659_1577).
3. Sedoheptulose 7-phosphate + D-Glyceraldehyde 3-phosphate <=> D-Ribose 5-phosphate + D-Xylulose 5-phosphate (R01641, EC 2.2.1.1). Catalysed by transketolase: tkt.
4. D-Xylulose 5-phosphate <=> D-Ribulose 5-phosphate. D-Ribulose 5-phosphate <=> D-Xylulose 5-phosphate (R01529, EC 5.1.3.1). Catalysed by ribulose-phosphate 3-epimerase: rpe (UPTC3659_1240).
5. D-Ribulose 5-phosphate <=> D-Ribose 5-phosphate. D-Ribose 5-phosphate <=> D-Ribulose 5-phosphate (R01056, EC 5.3.1.6). Catalysed by ribose 5-phosphate isomerase B: rpiB (UPTC3659_0786).

Dissimilatory nitrate reduction, nitrate => ammonia (module M00530, complete in this genome)
1. Nitrate => Nitrite. Nitrite + Acceptor + H2O <=> Nitrate + Reduced acceptor (R00798, EC 1.7.99.-). Catalysed by nitrate reductase (cytochrome): napA (UPTC3659_1230); nitrate reductase (cytochrome), electron transfer subunit: napB (UPTC3659_1227). Alternatively: 2 Ferrocytochrome + Nitrate <=> 2 Ferricytochrome + Nitrite + H2O (R03071, EC 1.9.6.1). Catalysed by nitrate reductase (cytochrome): napA.
2. Nitrite <=> Ammonia. Ammonia + 2 H2O + 6 Ferricytochrome c <=> Nitrite + 6 Ferrocytochrome c + 6 H+ (R05712, EC 1.7.2.2). Catalysed by nitrite reductase (cytochrome c-552): nrfA (UPTC3659_1236); cytochrome c nitrite reductase small subunit: nrfH (UPTC3659_1235).

Phosphate acetyltransferase-acetate kinase pathway, acetyl-CoA => acetate (module M00579, complete in this genome)
1. Acetyl-CoA <=> Acetyl phosphate. Acetyl-CoA + Orthophosphate <=> CoA + Acetyl phosphate (R00230, EC 2.3.1.8). Catalysed by phosphate acetyltransferase: pta (UPTC3659_0735).
2. Acetyl phosphate <=> Acetate. ATP + Acetate <=> ADP + Acetyl phosphate (R00315, EC 2.7.2.1). Catalysed by acetate kinase: ackA (UPTC3659_0736).

Reductive pentose phosphate cycle (Calvin cycle) (module M00165, partly present)
1. CO2 + D-Ribulose 1,5-bisphosphate <=> 3-Phospho-D-glycerate. Reaction R00024. No gene is listed for this step.
2. 3-Phospho-D-glycerate <=> 3-Phospho-D-glyceroyl phosphate. ATP + 3-Phospho-D-glycerate <=> ADP + 3-Phospho-D-glyceroyl phosphate (R01512, EC 2.7.2.3). Catalysed by phosphoglycerate kinase: pgk (UPTC3659_0432).
3. 3-Phospho-D-glyceroyl phosphate <=> D-Glyceraldehyde 3-phosphate. D-Glyceraldehyde 3-phosphate + Orthophosphate + NAD+ <=> 3-Phospho-D-glyceroyl phosphate + NADH + H+ (R01061, EC 1.2.1.12). Catalysed by glyceraldehyde 3-phosphate dehydrogenase (phosphorylating): gapA (UPTC3659_0433).
4. D-Glyceraldehyde 3-phosphate <=> Glycerone phosphate (R01015, EC 5.3.1.1). Catalysed by triosephosphate isomerase (TIM): tpiA (UPTC3659_0431).
5. D-Glyceraldehyde 3-phosphate + Glycerone phosphate <=> D-Fructose 1,6-bisphosphate. D-Fructose 1,6-bisphosphate <=> Glycerone phosphate + D-Glyceraldehyde 3-phosphate (R01068, EC 4.1.2.13). Catalysed by fructose-bisphosphate aldolase, class II: fbaA (UPTC3659_1122).
6. D-Fructose 1,6-bisphosphate <=> D-Fructose 6-phosphate. D-Fructose 1,6-bisphosphate + H2O <=> D-Fructose 6-phosphate + Orthophosphate (R00762, EC 3.1.3.11). Catalysed by fructose-1,6-bisphosphatase I: fbp (UPTC3659_0829).
7. D-Fructose 6-phosphate + D-Glyceraldehyde 3-phosphate <=> D-Erythrose 4-phosphate + D-Xylulose 5-phosphate. Reaction R01067 (tkt), as in step 1 of module M00007.
8. D-Erythrose 4-phosphate + Glycerone phosphate <=> Sedoheptulose 1,7-bisphosphate. Sedoheptulose 1,7-bisphosphate <=> Glycerone phosphate + D-Erythrose 4-phosphate (R01829, EC 4.1.2.13). Catalysed by fructose-bisphosphate aldolase, class II: fbaA.
9. From the product of step 7: D-Erythrose 4-phosphate + D-Fructose 6-phosphate <=> Sedoheptulose 7-phosphate + D-Glyceraldehyde 3-phosphate. Reaction R08575 (tal), as in step 2 of module M00007.
10. From the product of step 8: Sedoheptulose 1,7-bisphosphate <=> Sedoheptulose 7-phosphate. Reaction R01845. No gene is listed for this step.
11. Sedoheptulose 7-phosphate + D-Glyceraldehyde 3-phosphate <=> D-Ribose 5-phosphate + D-Xylulose 5-phosphate. Reaction R01641 (tkt), as in step 3 of module M00007.
12. D-Ribose 5-phosphate <=> D-Ribulose 5-phosphate. Reaction R01056 (rpiB), as in step 5 of module M00007.
13. From the product of step 11: D-Xylulose 5-phosphate <=> D-Ribulose 5-phosphate. Reaction R01529 (rpe), as in step 4 of module M00007.
14. D-Ribulose 5-phosphate <=> D-Ribulose 1,5-bisphosphate. Reaction R01523. No gene is listed for this step.

Pentose phosphate pathway (Pentose phosphate cycle) (module M00004, partly present)
1. beta-D-Glucose 6-phosphate <=> D-Glucono-1,5-lactone 6-phosphate. Reaction R02736 or R10907. No gene is listed for this step.
2. D-Glucono-1,5-lactone 6-phosphate <=> 6-Phospho-D-gluconate. Reaction R02035. No gene is listed for this step.
3. 6-Phospho-D-gluconate <=> D-Ribulose 5-phosphate. Reaction R01528 or R10221. No gene is listed for this step.
4. D-Ribulose 5-phosphate <=> D-Xylulose 5-phosphate. Reaction R01529 (rpe), as in step 4 of module M00007.
5. From the product of step 3: D-Ribulose 5-phosphate <=> D-Ribose 5-phosphate. Reaction R01056 (rpiB), as in step 5 of module M00007.
6. D-Ribose 5-phosphate + D-Xylulose 5-phosphate <=> Sedoheptulose 7-phosphate + D-Glyceraldehyde 3-phosphate. Reaction R01641 (tkt), as in step 3 of module M00007.
7. Sedoheptulose 7-phosphate + D-Glyceraldehyde 3-phosphate <=> D-Erythrose 4-phosphate + D-Fructose 6-phosphate. Reaction R08575 (tal), as in step 2 of module M00007.
8. D-Erythrose 4-phosphate + D-Xylulose 5-phosphate <=> D-Fructose 6-phosphate + D-Glyceraldehyde 3-phosphate. Reaction R01067 (tkt), as in step 1 of module M00007.
9. D-Fructose 6-phosphate <=> alpha-D-Glucose 6-phosphate. alpha-D-Glucose 6-phosphate <=> D-Fructose 6-phosphate (R13199, EC 5.3.1.9). Catalysed by glucose-6-phosphate isomerase: pgi (UPTC3659_0269).
10. alpha-D-Glucose 6-phosphate <=> beta-D-Glucose 6-phosphate (R02739, EC 5.3.1.9). Catalysed by glucose-6-phosphate isomerase: pgi.

Further reactions
* Acetyl-CoA <=> Malonyl-CoA. ATP + Acetyl-CoA + HCO3- <=> ADP + Orthophosphate + Malonyl-CoA (R00742, EC 6.4.1.2). Catalysed by acetyl-CoA carboxylase, biotin carboxylase subunit: accC (UPTC3659_1518); acetyl-CoA carboxylase carboxyl transferase subunit alpha: accA (UPTC3659_0308); acetyl-CoA carboxylase carboxyl transferase subunit beta: accD (UPTC3659_0231); acetyl-CoA carboxylase biotin carboxyl carrier protein: accB (UPTC3659_1519).
* Succinate <=> Fumarate. Quinone + Succinate <=> Hydroquinone + Fumarate (R02164, EC 1.3.5.1). Catalysed by succinate dehydrogenase flavoprotein subunit: frdA (UPTC3659_0351); succinate dehydrogenase iron-sulfur subunit: frdB (UPTC3659_0352); succinate dehydrogenase subunit C: frdC (UPTC3659_0350).
* Fumarate <=> (S)-Malate. (S)-Malate <=> Fumarate + H2O (R01082, EC 4.2.1.2). Catalysed by fumarate hydratase, class II: fumC (UPTC3659_0444).
* 2-Hydroxymuconate <=> gamma-Oxalocrotonate (R03966, EC 5.3.2.6). Catalysed by 4-oxalocrotonate tautomerase: UPTC3659_1617.
* 2-Hydroxy-5-methyl-cis,cis-muconate <=> 2-Oxo-5-methyl-cis-muconate (R05389, EC 5.3.2.6). Catalysed by 4-oxalocrotonate tautomerase: UPTC3659_1617.
* Acetyl-CoA <=> Pyruvate. 2 Reduced ferredoxin + Acetyl-CoA + CO2 + 2 H+ <=> 2 Oxidized ferredoxin + Pyruvate + CoA (R01196, EC 1.2.7.1, 1.2.7.11). Catalysed by 2-oxoglutarate/2-oxoacid ferredoxin oxidoreductase subunit alpha: oorA (UPTC3659_0933); 2-oxoglutarate/2-oxoacid ferredoxin oxidoreductase subunit beta: oorB (UPTC3659_0932); pyruvate-ferredoxin/flavodoxin oxidoreductase: por (UPTC3659_0404).
* Acetyl-CoA <=> Pyruvate. Pyruvate + CoA + Oxidized flavodoxin <=> Acetyl-CoA + CO2 + Reduced flavodoxin (R10866, EC 1.2.8.1). Catalysed by pyruvate-ferredoxin/flavodoxin oxidoreductase: por.
* Pyruvate <=> Oxaloacetate. ATP + Pyruvate + HCO3- <=> ADP + Orthophosphate + Oxaloacetate (R00344, EC 6.4.1.1). Catalysed by pyruvate carboxylase subunit A: pycA (UPTC3659_0623); pyruvate carboxylase subunit B: pycB (UPTC3659_1426).
* Oxaloacetate <=> (S)-Malate. (S)-Malate + NAD+ <=> Oxaloacetate + NADH + H+ (R00342, EC 1.1.1.37). Catalysed by malate dehydrogenase: mdh (UPTC3659_0935).
* Succinyl-CoA <=> 2-Oxoglutarate. 2 Reduced ferredoxin + Succinyl-CoA + CO2 + 2 H+ <=> 2 Oxidized ferredoxin + 2-Oxoglutarate + CoA (R01197, EC 1.2.7.11, 1.2.7.3). Catalysed by 2-oxoglutarate/2-oxoacid ferredoxin oxidoreductase subunit alpha: oorA; 2-oxoglutarate/2-oxoacid ferredoxin oxidoreductase subunit beta: oorB; 2-oxoglutarate ferredoxin oxidoreductase subunit delta: oorD (UPTC3659_0934); 2-oxoglutarate ferredoxin oxidoreductase subunit gamma: oorC (UPTC3659_0931).
* 2-Oxoglutarate <=> L-Glutamate. L-Glutamate + NADP+ + H2O <=> 2-Oxoglutarate + Ammonia + NADPH + H+ (R00248, EC 1.4.1.4). Catalysed by glutamate dehydrogenase (NADP+): gdhA (UPTC3659_1513).
* Glycine <=> L-Serine. 5,10-Methylenetetrahydrofolate + Glycine + H2O <=> Tetrahydrofolate + L-Serine (R00945, EC 2.1.2.1). Catalysed by glycine hydroxymethyltransferase: glyA (UPTC3659_0517).
* 2-Phospho-D-glycerate <=> Phosphoenolpyruvate. 2-Phospho-D-glycerate <=> Phosphoenolpyruvate + H2O (R00658, EC 4.2.1.11). Catalysed by enolase 1/2/3: eno (UPTC3659_0170).
* 10-Formyltetrahydrofolate <=> 5,10-Methenyltetrahydrofolate. 5,10-Methenyltetrahydrofolate + H2O <=> 10-Formyltetrahydrofolate + H+ (R01655, EC 3.5.4.9). Catalysed by methylenetetrahydrofolate dehydrogenase (NADP+) / methenyltetrahydrofolate cyclohydrolase: folD (UPTC3659_0617).
* 5,10-Methenyltetrahydrofolate <=> 5,10-Methylenetetrahydrofolate. 5,10-Methylenetetrahydrofolate + NADP+ <=> 5,10-Methenyltetrahydrofolate + NADPH (R01220, EC 1.5.1.5). Catalysed by methylenetetrahydrofolate dehydrogenase (NADP+) / methenyltetrahydrofolate cyclohydrolase: folD.
* (2R)-3-Sulfolactate <=> 3-Sulfopyruvate. (2R)-3-Sulfolactate + NAD+ <=> 3-Sulfopyruvate + NADH + H+ (R07136, EC 1.1.1.37). Catalysed by malate dehydrogenase: mdh.
* L-Aspartate <=> 4-Phospho-L-aspartate. ATP + L-Aspartate <=> ADP + 4-Phospho-L-aspartate (R00480, EC 2.7.2.4). Catalysed by aspartate kinase: lysC (UPTC3659_0768).
* 4-Phospho-L-aspartate <=> L-Aspartate 4-semialdehyde. L-Aspartate 4-semialdehyde + Orthophosphate + NADP+ <=> 4-Phospho-L-aspartate + NADPH + H+ (R02291, EC 1.2.1.11). Catalysed by aspartate-semialdehyde dehydrogenase: asd (UPTC3659_0559).
* Oxaloacetate <=> Phosphoenolpyruvate. ATP + Oxaloacetate <=> ADP + Phosphoenolpyruvate + CO2 (R00341, EC 4.1.1.49). Catalysed by phosphoenolpyruvate carboxykinase (ATP): pckA (UPTC3659_1425).
* (S)-Malate <=> Pyruvate + CO2. (S)-Malate + NADP+ <=> Pyruvate + CO2 + NADPH + H+ (R00216, EC 1.1.1.40). Catalysed by malate dehydrogenase (oxaloacetate-decarboxylating)(NADP+): mez (UPTC3659_1515).
* Sulfate <=> Adenylyl sulfate. ATP + Sulfate <=> Diphosphate + Adenylyl sulfate (R00529, EC 2.7.7.4). Catalysed by sulfate adenylyltransferase subunit 1: cysN (UPTC3659_0330); sulfate adenylyltransferase subunit 2: cysD (UPTC3659_0329); sulfate adenylyltransferase: sat (UPTC3659_0262).
* Adenylyl sulfate <=> 3'-Phosphoadenylyl sulfate. ATP + Adenylyl sulfate <=> ADP + 3'-Phosphoadenylyl sulfate (R00509, EC 2.7.1.25). Catalysed by adenylylsulfate kinase: UPTC3659_0332.
* (S)-Malate <=> Oxaloacetate. (S)-Malate + Quinone <=> Oxaloacetate + Hydroquinone (R00361, EC 1.1.5.4). Catalysed by malate dehydrogenase (quinone): mqo (UPTC3659_0508).
* Glycolate <=> Glyoxylate. Glycolate + Oxygen <=> Glyoxylate + Hydrogen peroxide (R00475, EC 1.1.3.15). Catalysed by glycolate dehydrogenase FAD-linked subunit: UPTC3659_1447; glycolate dehydrogenase iron-sulfur subunit: UPTC3659_1348.
* Glycolate <=> Glyoxylate. Glycolate + Acceptor <=> Glyoxylate + Reduced acceptor (R00476, EC 1.1.99.14). Catalysed by glycolate dehydrogenase FAD-linked subunit: UPTC3659_1447; glycolate dehydrogenase iron-sulfur subunit: UPTC3659_1348.
* Pyruvate <=> Phosphoenolpyruvate. ATP + Pyruvate <=> ADP + Phosphoenolpyruvate (R00200, EC 2.7.1.40). Catalysed by pyruvate kinase: pykF (UPTC3659_0507).
* L-Glutamate <=> L-Glutamyl-tRNA(Glu). tRNA(Glu) + L-Glutamate + ATP <=> L-Glutamyl-tRNA(Glu) + Diphosphate + AMP (R05578, EC 6.1.1.17). Catalysed by glutamyl-tRNA synthetase: gltX2 (UPTC3659_1516).
* L-Glutamyl-tRNA(Glu) <=> (S)-4-Amino-5-oxopentanoate. L-Glutamyl-tRNA(Glu) + NADPH + H+ <=> (S)-4-Amino-5-oxopentanoate + tRNA(Glu) + NADP+ (R04109, EC 1.2.1.70). Catalysed by glutamyl-tRNA reductase: hemA (UPTC3659_0887).
* (S)-4-Amino-5-oxopentanoate <=> 5-Aminolevulinate. 5-Aminolevulinate <=> (S)-4-Amino-5-oxopentanoate (R02272, EC 5.4.3.8). Catalysed by glutamate-1-semialdehyde 2,1-aminomutase: hemL (UPTC3659_0615).
* 5-Aminolevulinate <=> Porphobilinogen. 2 5-Aminolevulinate <=> Porphobilinogen + 2 H2O (R00036, EC 4.2.1.24). Catalysed by porphobilinogen synthase: hemB (UPTC3659_1345).
* Porphobilinogen <=> Hydroxymethylbilane. 4 Porphobilinogen + H2O <=> Hydroxymethylbilane + 4 Ammonia (R00084, EC 2.5.1.61). Catalysed by hydroxymethylbilane synthase: hemC (UPTC3659_0884).
* Hydroxymethylbilane <=> Uroporphyrinogen III. Hydroxymethylbilane <=> Uroporphyrinogen III + H2O (R03165, EC 4.2.1.75). Catalysed by uroporphyrinogen-III synthase: hemD (UPTC3659_1336).
* 3-Phospho-D-glycerate <=> 3-Phosphonooxypyruvate. 3-Phospho-D-glycerate + NAD+ <=> 3-Phosphonooxypyruvate + NADH + H+ (R01513, EC 1.1.1.95). Catalysed by D-3-phosphoglycerate dehydrogenase / 2-oxoglutarate reductase: serA (UPTC3659_1417).
* D-Ribose 5-phosphate <=> 5-Phospho-alpha-D-ribose 1-diphosphate. ATP + D-Ribose 5-phosphate <=> AMP + 5-Phospho-alpha-D-ribose 1-diphosphate (R01049, EC 2.7.6.1). Catalysed by ribose-phosphate pyrophosphokinase: prs (UPTC3659_1490).
* D-Lysine <=> 6-Amino-2-oxohexanoate. D-Lysine + 2-Oxo acid <=> 6-Amino-2-oxohexanoate + D-Amino acid (R02851, EC 2.6.1.21). Catalysed by D-alanine transaminase: UPTC3659_1392.
* L-Serine <=> O-Acetyl-L-serine. L-Serine + Acetyl-CoA <=> O-Acetyl-L-serine + CoA (R00586, EC 2.3.1.30). Catalysed by serine O-acetyltransferase: cysE (UPTC3659_0864).
* Hydrogen sulfide + O-Acetyl-L-serine <=> Acetate + L-Cysteine. O-Acetyl-L-serine + Hydrogen sulfide <=> L-Cysteine + Acetate (R00897, EC 2.5.1.47). Catalysed by cysteine synthase: cysK (UPTC3659_1453).
* L-Serine <=> 5,10-Methylenetetrahydromethanopterin. L-Serine + 5,6,7,8-Tetrahydromethanopterin <=> 5,10-Methylenetetrahydromethanopterin + Glycine + H2O (R09099, EC 2.1.2.1). Catalysed by glycine hydroxymethyltransferase: glyA.
* 2-Phospho-D-glycerate <=> 3-Phospho-D-glycerate (R01518, EC 5.4.2.12). Catalysed by 2,3-bisphosphoglycerate-independent phosphoglycerate mutase: pgm (UPTC3659_0288).
* alpha-D-Glucose 6-phosphate <=> beta-D-Fructose 6-phosphate (R02740, EC 5.3.1.9). Catalysed by glucose-6-phosphate isomerase: pgi.
* 4-Hydroxybenzoate <=> Phenol. 4-Hydroxybenzoate <=> Phenol + CO2 (R01238, EC 4.1.1.61). Catalysed by flavin prenyltransferase: ubiX (UPTC3659_0859).
* Formate <=> CO2. Formate + NAD+ <=> H+ + CO2 + NADH (R00519, EC 1.17.1.9). Catalysed by formate dehydrogenase major subunit: fdhF (UPTC3659_0374); formate dehydrogenase iron-sulfur subunit: fdhG (UPTC3659_0375); formate dehydrogenase subunit gamma: fdhC (UPTC3659_0371).
* D-Gluconic acid <=> 2-Keto-D-gluconic acid. D-Gluconic acid + FAD <=> 2-Keto-D-gluconic acid + FADH2 (R01741, EC 1.1.99.3). Catalysed by gluconate 2-dehydrogenase alpha chain: UPTC3659_0357; gluconate 2-dehydrogenase gamma chain: UPTC3659_0356.
* L-Aspartate 4-semialdehyde <=> (2S,4S)-4-Hydroxy-2,3,4,5-tetrahydrodipicolinate. L-Aspartate 4-semialdehyde + Pyruvate <=> (2S,4S)-4-Hydroxy-2,3,4,5-tetrahydrodipicolinate + H2O (R10147, EC 4.3.3.7). Catalysed by 4-hydroxy-tetrahydrodipicolinate synthase: dapA (UPTC3659_0722).
* Urea <=> HCO3- + Ammonia. Urea + 2 H2O <=> HCO3- + 2 Ammonia (R13420, EC 3.5.1.5). Catalysed by urease subunit alpha: ureB (UPTC3659_0006); urease subunit gamma/beta: ureA (UPTC3659_0005).
* Ammonia <=> L-Glutamine. ATP + L-Glutamate + Ammonia <=> ADP + Orthophosphate + L-Glutamine (R00253, EC 6.3.1.2). Catalysed by glutamine synthetase: glnA (UPTC3659_1218).
* 3'-Phosphoadenylyl sulfate <=> Adenylyl sulfate. 3'-Phosphoadenylyl sulfate + H2O <=> Adenylyl sulfate + Orthophosphate (R00508, EC 3.1.3.7). Catalysed by 3'(2'), 5'-bisphosphate nucleotidase: cysQ (UPTC3659_0176).
* D-Glucose 1-phosphate <=> UDP-glucose. UTP + D-Glucose 1-phosphate <=> Diphosphate + UDP-glucose (R00289, EC 2.7.7.9). Catalysed by UTP--glucose-1-phosphate uridylyltransferase: galU (UPTC3659_0270).
* O-Phospho-L-serine <=> L-Serine. O-Phospho-L-serine + H2O <=> L-Serine + Orthophosphate (R00582, EC 3.1.3.3). Catalysed by phosphoserine phosphatase: serB (UPTC3659_1578).
* Ethanol <=> Acetaldehyde. Ethanol + NADP+ <=> Acetaldehyde + NADPH + H+ (R00746, EC 1.1.1.2). Catalysed by alcohol dehydrogenase (NADP+): UPTC3659_0360.
* D-Fructose 1-phosphate <=> Glycerone phosphate. D-Fructose 1-phosphate <=> Glycerone phosphate + D-Glyceraldehyde (R02568, EC 4.1.2.13). Catalysed by fructose-bisphosphate aldolase, class II: fbaA.
* D-Glucose 1-phosphate <=> alpha-D-Glucose 6-phosphate (R00959, EC 5.4.2.2). Catalysed by phosphomannomutase / phosphoglucomutase: UPTC3659_0276.
* L-Homoserine <=> O-Phospho-L-homoserine. ATP + L-Homoserine <=> ADP + O-Phospho-L-homoserine (R01771, EC 2.7.1.39). Catalysed by homoserine kinase: thrB (UPTC3659_0237).
* O-Phospho-L-homoserine <=> L-Threonine. O-Phospho-L-homoserine + H2O <=> L-Threonine + Orthophosphate (R01466, EC 4.2.3.1). Catalysed by threonine synthase: thrC (UPTC3659_1109).
* L-Homoserine <=> L-Aspartate 4-semialdehyde. L-Homoserine + NAD+ <=> L-Aspartate 4-semialdehyde + NADH + H+ (R01773, EC 1.1.1.3). Catalysed by homoserine dehydrogenase: hom (UPTC3659_1627).
* L-Homoserine <=> L-Aspartate 4-semialdehyde. L-Homoserine + NADP+ <=> L-Aspartate 4-semialdehyde + NADPH + H+ (R01775, EC 1.1.1.3). Catalysed by homoserine dehydrogenase: hom.
* Trimethylamine N-oxide <=> Trimethylamine. Trimethylamine + 2 Ferricytochrome c + H2O <=> Trimethylamine N-oxide + 2 Ferrocytochrome c + 2 H+ (R02560, EC 1.7.2.3). Catalysed by trimethylamine-N-oxide reductase (cytochrome c): UPTC3659_0450.
* N-Succinyl-LL-2,6-diaminoheptanedioate <=> LL-2,6-Diaminoheptanedioate. N-Succinyl-LL-2,6-diaminoheptanedioate + H2O <=> Succinate + LL-2,6-Diaminoheptanedioate (R02734, EC 3.5.1.18). Catalysed by succinyl-diaminopimelate desuccinylase: dapE (UPTC3659_1367).
* LL-2,6-Diaminoheptanedioate <=> meso-2,6-Diaminoheptanedioate (R02735, EC 5.1.1.7). Catalysed by diaminopimelate epimerase: dapF (UPTC3659_0072).
* meso-2,6-Diaminoheptanedioate <=> L-Lysine. meso-2,6-Diaminoheptanedioate <=> L-Lysine + CO2 (R00451, EC 4.1.1.20). Catalysed by diaminopimelate decarboxylase: lysA (UPTC3659_1571).
* L-Fuculose 1-phosphate <=> (S)-Lactaldehyde + Glycerone phosphate. L-Fuculose 1-phosphate <=> Glycerone phosphate + (S)-Lactaldehyde (R02262, EC 4.1.2.17). Catalysed by L-fuculose-phosphate aldolase: UPTC3659_1397.
* D-Allose 6-phosphate <=> D-Allulose 6-phosphate (R09030, EC 5.3.1.6). Catalysed by ribose 5-phosphate isomerase B: rpiB.
* O-Phospho-L-serine <=> 3-Phosphonooxypyruvate. O-Phospho-L-serine + 2-Oxoglutarate <=> 3-Phosphonooxypyruvate + L-Glutamate (R04173, EC 2.6.1.52). Catalysed by phosphoserine aminotransferase: serC (UPTC3659_1559).
* 2,3,4,5-Tetrahydrodipicolinate <=> (2S,4S)-4-Hydroxy-2,3,4,5-tetrahydrodipicolinate. 2,3,4,5-Tetrahydrodipicolinate + NAD+ + H2O <=> (2S,4S)-4-Hydroxy-2,3,4,5-tetrahydrodipicolinate + NADH + H+ (R04198, EC 1.17.1.8). Catalysed by 4-hydroxy-tetrahydrodipicolinate reductase: dapB (UPTC3659_1623).
* 2,3,4,5-Tetrahydrodipicolinate <=> (2S,4S)-4-Hydroxy-2,3,4,5-tetrahydrodipicolinate. 2,3,4,5-Tetrahydrodipicolinate + NADP+ + H2O <=> (2S,4S)-4-Hydroxy-2,3,4,5-tetrahydrodipicolinate + NADPH + H+ (R04199, EC 1.17.1.8). Catalysed by 4-hydroxy-tetrahydrodipicolinate reductase: dapB.
* 2,3,4,5-Tetrahydrodipicolinate <=> N-Succinyl-2-L-amino-6-oxoheptanedioate. Succinyl-CoA + 2,3,4,5-Tetrahydrodipicolinate + H2O <=> CoA + N-Succinyl-2-L-amino-6-oxoheptanedioate (R04365, EC 2.3.1.117). Catalysed by 2,3,4,5-tetrahydropyridine-2,6-dicarboxylate N-succinyltransferase: dapD (UPTC3659_0266).
* Phenylacetonitrile <=> Phenylacetic acid. Phenylacetonitrile + 2 H2O <=> Phenylacetic acid + Ammonia (R07855, EC 3.5.5.1). Catalysed by nitrilase: UPTC3659_1374.
* Benzonitrile <=> Benzoate. Benzonitrile + 2 H2O <=> Benzoate + Ammonia (R05591, EC 3.5.5.1). Catalysed by nitrilase: UPTC3659_1374.

Modules complete in this genome
* Pentose phosphate pathway, non-oxidative phase, fructose-6P => ribose-5P (M00007)
* Dissimilatory nitrate reduction, nitrate => ammonia (M00530)
* Phosphate acetyltransferase-acetate kinase pathway, acetyl-CoA => acetate (M00579)
